Valine, leucine and isoleucine degradation in an organism or community that the file does not name
Subsystem of SRR9274719.asm1 (Gibbons-Lab/2021_microbiome_course_data), a genome-scale metabolic model of an organism or community that the file does not name. It holds 5 reactions and 3 genes.
The model file names no subsystems; reactions are grouped by the subsystem or pathway that their identifiers have in BiGG, VMH, KEGG or MetaCyc, so a group may be only a fragment of its pathway.

1. Methylcrotonoyl-CoA carboxylase (MCCC), EC 6.4.1.4
   3-Methylbut-2-enoyl-CoA + ATP + Bicarbonate → 3-Methylglutaconyl-CoA + ADP + H+ + Phosphate  (cytosol)
   Genes: k141_34_289 and k141_34_88
   KEGG R04138; MetaNetX MNXR101411

2. Methylglutaconyl-CoA hydratase (MGCH), EC 4.2.1.18
   3-Methylglutaconyl-CoA + H2O ⇌ Hydroxymethylglutaryl CoA  (cytosol)
   MetaNetX MNXR101513

3. 2-oxoisovalerate dehydrogenase (acylating; 4-methyl-2-oxopentaoate) (OIVD1r), EC 1.2.1.25
   4-Methyl-2-oxopentanoate + CoA + NAD+ ⇌ CO2 + Isovaleryl-CoA + NADH  (cytosol)
   Genes: k141_41_168
   Rhea 25177, 25178; KEGG R01651; MetaNetX MNXR102172

4. 2-oxoisovalerate dehydrogenase (acylating; 3-methyl-2-oxobutanoate) (OIVD2), EC 1.2.1.25
   3-Methyl-2-oxobutanoate + CoA + NAD+ → CO2 + Isobutyryl-CoA + NADH  (cytosol)
   Genes: k141_41_168
   Rhea 13997, 13998; KEGG R01210; MetaNetX MNXR102173

5. 2-oxoisovalerate dehydrogenase (acylating; 3-methyl-2-oxopentanoate) (OIVD3), EC 1.2.1.25
   (S)-3-Methyl-2-oxopentanoate + CoA + NAD+ → 2-Methylbutanoyl-CoA + CO2 + NADH  (cytosol)
   Genes: k141_41_168
   Rhea 30907, 30908; MetaNetX MNXR102174

Genes: k141_34_289, k141_34_88, k141_41_168